AGORA2 Acinetobacter baumannii OIFC338: Others
Organism: Acinetobacter baumannii OIFC338
4 reactions and 8 genes.

- Malonate + H+ -> Acetate + CO2 in the cytosol. Malonate decarboxylase (EC 4.1.1.89), encoded by ACIN7338_RS20735 and unknown gene and ACIN7338_RS20725 and unknown gene and ACIN7338_RS20745 and ACIN7338_RS20740 and unknown gene.
- NADP+ + Protein dithiol <-> H+ + NADPH + Protein disulfide in the cytosol. NADPH protein-disulfide oxidoreductase, encoded by ACIN7338_RS17690.
- Ubiquinone-8 + Tricarballylate -> cis-Aconitate + Ubiquinol-8 in the cytosol. Tricarballylate oxidase, encoded by ACIN7338_RS14145 and ACIN7338_RS14150.
- H2O + Peptide-L-methionine + Oxidized thioredoxin <-> Peptide-L-methionine (R)-S-oxide + Reduced thioredoxin in the cytosol. Peptide-methionine thioredoxin-disulfide S-oxidoreductase, encoded by ACIN7338_RS14900.